rFASTCORMICS_Mouse_brain (BaloniLab/iMiceBrain): Beta-Alanine metabolism
Organism: Mus musculus
10 reactions and 15 genes.

1. 3-Aminopropanoate:2-oxoglutarate aminotransferase (m) (APAT2rm), EC 2.6.1.19, 2.6.1.55
   2-Oxoglutarate + Beta-Alanine <-> L-Glutamate + 3-Oxopropanoate  (mitochondrion)
   Genes: Abat

2. Aspartate 1-decarboxylase (ASP1DC), EC 4.1.1.11, 4.1.1.15
   H+ + L-Aspartate -> CO2 + Beta-Alanine  (cytoplasm)
   Genes: Gad1

3. L-Histidine:beta-alanine ligase (AMP-forming) Alanine and aspartate metabolism / Histidine metabolism / beta-Alanine metabolism EC:6.3.2.11 (r0283)
   ATP + Beta-Alanine + L-Histidine -> H+ + AMP + Diphosphate + Carnosine  (cytoplasm)
   Genes: Carns1

4. Nalpha-(beta-alanyl)-L-histidine hydrolase IR (NBAHH_ir)
   H2O + Carnosine -> Beta-Alanine + L-Histidine  (cytoplasm)
   Genes: Cndp1 or Cndp2

5. Spermine oxidase (SMOX)
   H2O + Oxygen + Spermine -> Beta-Aminopropion Aldehyde + Hydrogen Peroxide + Spermidine  (cytoplasm)

6. Beta-Aminopropion aldehyde NAD+ oxidoreductase (BAMPPALDOX)
   H2O + Beta-Aminopropion Aldehyde + NAD+ -> 2 H+ + NADH + Beta-Alanine  (cytoplasm)
   Genes: Aldh1a2 or Aldh7a1 or Aldh1a1 or Aldh3a2 or Aldh9a1

7. Aldehyde Dehydrogenase (NAD+) (HMR_4079)
   H2O + Beta-Aminopropion Aldehyde + NADP+ -> 2 H+ + NADPH + Beta-Alanine  (cytoplasm)
   Genes: Aldh3a2 or Aldh2 or Aldh1b1 or Aldh9a1 or Aldh7a1

8. Spermidine:(acceptor) oxidoreductase (SPMDOX)
   H2O + Oxygen + Spermidine -> Trimethylenediaminium + Hydrogen Peroxide + 4-Aminobutanal  (cytoplasm)

9. 1,3-Diaminopropane:oxygen oxidoreductase (deaminating) (13DAMPPOX)
   Trimethylenediaminium + H2O + Oxygen -> Beta-Aminopropion Aldehyde + Hydrogen Peroxide + Ammonium  (cytoplasm)
   Genes: Aoc3 or Aoc1 or Aoc2

10. Aminobutyraldehyde dehydrogenase (ABUTD), EC 1.2.1.-, 1.2.1.19, 1.2.1.3
   H2O + NAD+ + 4-Aminobutanal -> 2 H+ + NADH + 4-Aminobutanoate  (cytoplasm)
   Genes: Aldh9a1

Genes: Aoc3, Aoc1, Aoc2, Abat, Aldh1a2, Aldh7a1, Aldh1a1, Aldh3a2, Aldh9a1, Cndp1, Cndp2, Carns1, Gad1, Aldh2, Aldh1b1